Cardiolipin Biosynthesis CL(8:0/20:0/20:0/20:0) (SMP0328396)

Organism: Mus musculus
Category: Metabolite Pathway / Metabolic

Description:
Cardiolipin (CL) is an important component of the inner mitochondrial membrane where it constitutes about 20% of the total lipid composition. It is essential for the optimal function of numerous enzymes that are involved in mitochondrial energy metabolism (Wikipedia). Cardiolipin biosynthesis occurs mainly in the mitochondria, but there also exists an alternative synthesis route for CDP-diacylglycerol that takes place in the endoplasmic reticulum. This second route may supplement this pathway. All membrane-localized enzymes are coloured dark green in the image. First, dihydroxyacetone phosphate (or glycerone phosphate) from glycolysis is used by the cytosolic enzyme glycerol-3-phosphate dehydrogenase [NAD(+)] to synthesize sn-glycerol 3-phosphate. Second, the mitochondrial outer membrane enzyme glycerol-3-phosphate acyltransferase esterifies an acyl-group to the sn-1 position of sn-glycerol 3-phosphate to form 1-acyl-sn-glycerol 3-phosphate (lysophosphatidic acid or LPA). Third, the enzyme 1-acyl-sn-glycerol-3-phosphate acyltransferase converts LPA into phosphatidic acid (PA or 1,2-diacyl-sn-glycerol 3-phosphate) by esterifying an acyl-group to the sn-2 position of the glycerol backbone. PA is then transferred to the inner mitochondrial membrane to continue cardiolipin synthesis. Fourth, magnesium-dependent phosphatidate cytidylyltransferase catalyzes the conversion of PA into CDP-diacylglycerol. Fifth, CDP-diacylglycerol--glycerol-3-phosphate 3-phosphatidyltransferase synthesizes phosphatidylglycerophosphate (PGP). Sixth, phosphatidylglycerophosphatase and protein-tyrosine phosphatase dephosphorylates PGP to form phosphatidylglycerol (PG). Last, cardiolipin synthase catalyzes the synthesis of cardiolipin by transferring a phosphatidyl group from a second CDP-diacylglycerol to PG. It requires a divalent metal cation cofactor.

Reactions among these elements:
1. Dihydroxyacetone phosphate + NADH => Glycerol 3-phosphate + NAD; enzyme: Glycerol-3-phosphate dehydrogenase [NAD(+)], cytoplasmic (Gpd1)
2. Octanoyl-CoA + Glycerol 3-phosphate => Coenzyme A + LysoPA(8:0/0:0); enzyme: Glycerol-3-phosphate acyltransferase (Gpam)

Proteins:
Glycerol-3-phosphate dehydrogenase [NAD(+)], cytoplasmic (Gpd1, P13707); Glycerol-3-phosphate dehydrogenase [NAD(+)], cytoplasmic (Gpd1, Q5DTS5); 1-Acyl-sn-glycerol-3-phosphate acyltransferase epsilon (Agpat5, Q9D1E8); 1-acyl-sn-glycerol-3-phosphate acyltransferase epsilon (Agpat5, Q8CGN6); Phosphatidate cytidylyltransferase 2 (Cds2, Q99L43); Phosphatidate cytidylyltransferase 2 (Cds2, Q6NSU1); CDP-diacylglycerol--glycerol-3-phosphate 3-phosphatidyltransferase, mitochondrial (Pgs1, Q8BHF7); CDP-diacylglycerol--glycerol-3-phosphate 3-phosphatidyltransferase, mitochondrial (Pgs1, Q8R4R7); Phosphatidylglycerophosphatase and protein-tyrosine phosphatase 1 (Ptpmt1, Q66GT5); Phosphatidylglycerophosphatase and protein-tyrosine phosphatase 1 (Ptpmt1, Q9D622); Glycerol-3-phosphate acyltransferase; Cardiolipin synthase

Genes in the diagram:
Gpam, Crls1

Metabolites:
CDP-DG(20:0/20:0); Coenzyme A; Cytidine monophosphate; Cytidine triphosphate; Dihydroxyacetone phosphate; Eicosanoyl-CoA; Glycerol 3-phosphate; Hydrogen Ion; LysoPA(8:0/0:0); NAD; NADH; Octanoyl-CoA; PA(8:0/20:0); PG(16:0/16:0); Phosphate; Pyrophosphate; Water

References:
PMID 3027100, PMID 3755721, PMID 3015943, PMID 1721057, PMID 16682971, PMID 16141072